One carbon pool by folate in Streptococcus sp. HSISS1
Subsystem of 1316410.3 (emmamglass/Bacterial_Pathogens_GENRE_Database), a genome-scale metabolic model of Streptococcus sp. HSISS1. It holds 14 reactions and 10 genes.
The model file names no subsystems; reactions are grouped by the subsystem or pathway that their identifiers have in BiGG, VMH, KEGG or MetaCyc, so a group may be only a fragment of its pathway.
Gene identifiers with a prefix, such as stj:SALIVA_1905, appear to be sequence matches in KEGG and can belong to other species.

reaction | equation | compartment | EC | gene rule | PMID
5-Formyltetrahydrofolate Cyclo-Ligase | ATP + 5-Formyltetrahydrofolate -> ADP + Phosphate + 5-10-Methenyltetrahydrofolate | cytosol | 6.3.3.2 | stj:SALIVA_1905 or lcn:C270_04450 | -
N2-Formyl-N1-(5-phospho-D-ribosyl)glycinamide formyltransferase | N-Formyl-GAR + 2 H+ + Tetrahydrofolate <-> 5-10-Methenyltetrahydrofolate + H2O + GAR | cytosol | 2.1.2.2 | ssah:HSISS4_00026 | -
Methenyltetrahydrofolate Cyclohydrolase | H+ + 10-Formyltetrahydrofolate <-> H2O + 5-10-Methenyltetrahydrofolate | cytosol | 3.5.4.9 | ssah:HSISS4_00530 | -
Methylenetetrahydrofolate Dehydrogenase (Nadp+) | NADPH + 5-10-Methenyltetrahydrofolate <-> NADP + 5-10-Methylenetetrahydrofolate | cytosol | 1.5.1.5 | ssah:HSISS4_00530 | -
5-Methyltetrahydrofolate:Nad+ Oxidoreductase | NADH + H+ + 5-10-Methylenetetrahydrofolate <-> NAD + 5-Methyltetrahydrofolate | cytosol | 1.5.1.20 | ssah:HSISS4_01103 | -
5,10-methylenetetrahydrofolate reductase (FADH)-(NADP) | NADPH + H+ + 5-10-Methylenetetrahydrofolate <-> NADP + 5-Methyltetrahydrofolate | cytosol | 1.5.1.20 | ssah:HSISS4_01103 | -
10-Formyltetrahydrofolate:L-methionyl-tRNA N-formyltransferase | 10-Formyltetrahydrofolate + L-Methionyl-tRNA <-> N-Formylmethionyl-tRNA + H+ + Tetrahydrofolate | cytosol | 2.1.2.9 | thep:DYI95_004580 or eat:EAT1b_2867 or stj:SALIVA_1503 | -
5,6,7,8-Tetrahydrofolate:Nadp+ Oxidoreductase | Folate + 2 NADPH + 2 H+ <-> 2 NADP + Tetrahydrofolate | cytosol | 1.5.1.3 | ssah:HSISS4_00498 | -
5,6,7,8-tetrahydrofolate:NADP+ oxidoreductase | NADP + Tetrahydrofolate <-> NADPH + H+ + Dihydrofolate | cytosol | 1.5.1.3 | ssah:HSISS4_00498 | -
Dihydrofolate:NAD+ oxidoreductase | NAD + Dihydrofolate <-> NADH + H+ + Folate | cytosol | 1.5.1.3 | ssah:HSISS4_00498 | -
5,6,7,8-Tetrahydrofolate:NAD+ oxidoreductase | 2 NAD + Tetrahydrofolate <-> 2 NADH + 2 H+ + Folate | cytosol | 1.5.1.3 | ssah:HSISS4_00498 | -
Dihydrofolate:NADP+ oxidoreductase | NADP + Dihydrofolate <-> NADPH + H+ + Folate | cytosol | 1.5.1.3 | ssah:HSISS4_00498 | -
5,6,7,8-Tetrahydrofolate:NAD+ oxidoreductase | NADH + H+ + Dihydrofolate <-> NAD + Tetrahydrofolate | cytosol | 1.5.1.3 | ssah:HSISS4_00498 | -
Formate--Tetrahydrofolate Ligase | ATP + Formate + Tetrahydrofolate <-> ADP + Phosphate + 10-Formyltetrahydrofolate | cytosol | 6.3.4.3 | ssah:HSISS4_01098 | -